Pyruvate metabolism in Lachnospiraceae bacterium GAM79 / [Clostridium] sp. CAG:91 & sp. 2789STDY5834873 (metagenomic species pangenome msp_0075)
Subsystem of Gut microbiome atlas model msp_0075, a genome-scale metabolic model of Lachnospiraceae bacterium GAM79 / [Clostridium] sp. CAG:91 & sp. 2789STDY5834873 (metagenomic species pangenome msp_0075). It holds 16 reactions.
The model file names no subsystems; reactions are grouped by the subsystem or pathway that their identifiers have in BiGG, VMH, KEGG or MetaCyc, so a group may be only a fragment of its pathway.

- 2 Cytochrome c3+ + L-Lactate → Pyruvate + 2 H+ + 2 Cytochrome c2+ in the cytosol. (S)-Lactate:ferricytochrome-c 2-oxidoreductase (EC 1.1.2.3), no gene assigned.
- H2O + ATP + Pyruvate → Phosphate + AMP + Phosphoenolpyruvate + H+ in the cytosol. ATP:pyruvate,water phosphotransferase (EC 2.7.9.2), no gene assigned.
- PPi + AMP + Phosphoenolpyruvate → ATP + Phosphate + Pyruvate + H+ in the cytosol. ATP:pyruvate,orthophosphate phosphotransferase (EC 2.7.9.1), no gene assigned.
- O2 + Phosphate + Pyruvate + 2 H+ → CO2 + H2O2 + Acetylphosphate in the cytosol. Pyruvate:oxygen 2-oxidoreductase (phosphorylating) (EC 1.2.3.3), no gene assigned.
- CoA + Pyruvate → Acetyl-CoA + Formate in the cytosol. Acetyl-CoA:formate C-acetyltransferase (EC 2.3.1.54), no gene assigned.
- NAD + L-Malate ⇌ NADH + CO2 + Pyruvate in the cytosol. (S)-Malate:NADP+ oxidoreductase(oxaloacetate-decarboxylating) (EC 1.1.1.38, 1.1.1.39, 1.1.1.40, 4.1.1.3), no gene assigned.
- NADP + L-Malate ⇌ NADPH + CO2 + Pyruvate in the cytosol. (S)-Malate:NADP+ oxidoreductase(oxaloacetate-decarboxylating) (EC 1.1.1.38, 1.1.1.39, 1.1.1.40, 4.1.1.3), no gene assigned.
- NADH + Pyruvate + H+ → NAD + D-Lactate in the cytosol. (R)-Lactate:NAD+ oxidoreductase (EC 1.1.1.28), no gene assigned.
- H2O + CO2 + Phosphoenolpyruvate → Phosphate + Oxaloacetate + 2 H+ in the cytosol. Orthophosphate:oxaloacetate carboxyl-lyase (phosphorylating) (EC 4.1.1.31), no gene assigned.
- Oxaloacetate + H+ → CO2 + Pyruvate in the cytosol. Oxaloacetate carboxy-lyase (EC 4.1.1.3), no gene assigned.
- Phosphoenolpyruvate + NDP → Pyruvate + NTP in the cytosol. NTP:pyruvate O2-phosphotransferase (EC 2.7.1.40), no gene assigned.
- CoA + Acetyl adenylate → AMP + Acetyl-CoA in the cytosol. Acetyl adenylate:CoA ligase (AMP-forming) (EC 6.2.1.1), no gene assigned.
- PPi + Acetyl adenylate → ATP + Acetate + H+ in the cytosol. Acetate:CoA ligase (AMP-forming) (EC 6.2.1.1), no gene assigned.
- CO2 + Acetate + 2 H+ + Ferrocytochrome b1 → H2O + Pyruvate + Ferricytochrome b1 in the cytosol. Pyruvate:ferricytochrome-b1 oxidoreductase (EC 1.2.2.2), no gene assigned.
- H2O + (R)-S-Lactoylglutathione → GSH + H+ + D-Lactate in the cytosol. S-(2-Hydroxyacyl)glutathione hydrolase (EC 3.1.2.6), no gene assigned.
- (R)-S-Lactoylglutathione → GSH + 2-Oxopropanal in the cytosol. (R)-S-Lactoylglutathione methylglyoxal-lyase (isomerizing) (EC 4.4.1.5), no gene assigned.